Path2Models BMID000000141344: Purine metabolism
Organism: Thermobaculum terrenum (strain ATCC BAA-798 / YNP1)
68 reactions and 85 genes.
The model assigns no subsystems; reactions are grouped by the KEGG pathway of their KEGG reaction, so a group may be only a fragment of its pathway. Arrows are two-way because the pipeline did not curate directions.

1. ATP:pyruvate 2-O-phosphotransferase (MNXR4545_i), EC 2.7.1.40
   pyruvate + ATP <=> H(+) + ADP + phosphoenolpyruvate  (intracellular)
   Genes: Tter_1701 or Tter_1382 or MetaCyc_GHMJ_1756_MONOMER
   KEGG R00200

2. GTP:pyruvate 2-O-phosphotransferase (MNXR59149_i), EC 2.7.1.40
   H(+) + pyruvate + GTP <=> H(+) + GDP(2-) + phosphoenolpyruvate  (intracellular)
   Genes: Tter_1701 or Tter_1382
   KEGG R00430

3. 2'-Deoxyguanosine 5'-diphosphate:oxidized-thioredoxin 2'-oxidoreductase (MNXR55888_i), EC 1.17.4.1
   thioredoxin + GDP(2-) <=> thioredoxin disulfide + H2O + dGDP  (intracellular)
   Genes: Tter_0049 or Tter_2414 or Tter_2621 or Tter_2622 or MetaCyc_GHMJ_2475_MONOMER or MetaCyc_GHMJ_49_MONOMER
   KEGG R02019

4. ATP:dGMP phosphotransferase (MNXR55214_i), EC 2.7.4.12, 2.7.4.8
   dGDP + ADP <=> ATP + dGMP(2-)  (intracellular)
   Genes: Tter_1638
   KEGG R02090

5. 2'-Deoxyguanosine 5'-triphosphate diphosphohydrolase (MNXR3894_i), EC 3.5.4.25, 3.6.1.-, 3.6.1.19, 3.6.1.23, 3.6.1.55, 3.6.1.56
   H2O + dGTP(3-) <=> H(+) + diphosphate(3-) + dGMP(2-)  (intracellular)
   Genes: Tter_1810
   KEGG R01855

6. 5-phosphoribosylamine:diphosphate phospho-alpha-D-ribosyltransferase (glutamate-amidating) (MNXR55597_i), EC 2.4.2.14
   H2O + L-glutamine zwitterion + 5-phosphoribosyl diphosphate <=> diphosphate(3-) + 5-phosphonato-D-ribosylaminium(1-) + L-glutamate  (intracellular)
   Genes: Tter_1191 or MetaCyc_GHMJ_1079_MONOMER or MetaCyc_GHMJ_1231_MONOMER
   KEGG R01072

7. Xanthosine-5'-phosphate:L-glutamine amido-ligase (AMP-forming) (MNXR32727_i), EC 6.3.4.1, 6.3.5.2
   H2O + 5'-xanthylate(2-) + ATP + L-glutamine zwitterion <=> 2 H(+) + diphosphate(3-) + GMP(3-) + AMP + L-glutamate  (intracellular)
   Genes: Tter_0959 or Tter_1763 or MetaCyc_GHMJ_987_MONOMER or MetaCyc_GHMJ_1818_MONOMER
   KEGG R01231

8. 5'-Phosphoribosylformylglycinamide:L-glutamine amido-ligase (ADP-forming) (MNXR55855_i), EC 6.3.5.3
   H2O + ATP + L-glutamine zwitterion + N(2)-formyl-N(1)-(5-phospho-D-ribosyl)glycinamide(2-) <=> H(+) + 2-(Formamido)-N1-(5-prime-phosphoribosyl)acetamidine + ADP + L-glutamate + phosphate  (intracellular)
   Genes: Tter_1013 or Tter_1014 or Tter_1015 or MetaCyc_GHMJ_1045_MONOMER or MetaCyc_GHMJ_1046_MONOMER or MetaCyc_GHMJ_1047_MONOMER
   KEGG R04463

9. 2-(Formamido)-N1-(5-phosphoribosyl)acetamidine cyclo-ligase (ADP-forming) (MNXR55853_i), EC 6.3.3.1
   H(+) + ATP + 2-(Formamido)-N1-(5-prime-phosphoribosyl)acetamidine <=> H(+) + 5-amino-1-(5-phosphonato-D-ribosyl)imidazol-3-ium + ADP + phosphate  (intracellular)
   Genes: Tter_2640 or MetaCyc_GHMJ_2701_MONOMER
   KEGG R04208

10. 5-amino-1-(5-phospho-D-ribosyl)imidazole:carbon-dioxide ligase (ADP-forming) (MNXR590_i), EC 6.3.4.18
   2 H(+) + 5-carboxylatoamino-1-(5-O-phosphonato-D-ribosyl)imidazole(3-) + ADP + phosphate <=> ATP + 5-amino-1-(5-phosphonato-D-ribosyl)imidazol-3-ium + bicarbonate  (intracellular)
   KEGG R07404

11. 1-(5-phospho-D-ribosyl)-5-amino-4-imidazolecarboxylate carboxy-lyase (MNXR592_i), EC 4.1.1.21
   2 H(+) + 5-amino-1-(5-phosphonato-D-ribosyl)imidazole-4-carboxylate <=> CO(2) + 5-amino-1-(5-phosphonato-D-ribosyl)imidazol-3-ium  (intracellular)
   Genes: MetaCyc_GHMJ_1446_MONOMER
   KEGG R04209

12. Xanthosine-5'-phosphate:ammonia ligase (AMP-forming) (MNXR2788_i), EC 6.3.4.1, 6.3.5.2
   2 H(+) + diphosphate(3-) + GMP(3-) + AMP <=> NH4(+) + 5'-xanthylate(2-) + ATP  (intracellular)
   Genes: Tter_0959 or Tter_1763 or MetaCyc_GHMJ_987_MONOMER
   KEGG R01230

13. Deoxyadenosine aminohydrolase (MNXR1403_i), EC 3.5.4.17, 3.5.4.4
   H(+) + H2O + 2'-deoxyadenosine <=> NH4(+) + 2'-deoxyinosine  (intracellular)
   Genes: MetaCyc_GHMJ_1105_MONOMER
   KEGG R02556

14. Deoxyinosine:orthophosphate ribosyltransferase (MNXR4527_i), EC 2.4.2.1, 2.4.2.4
   hypoxanthine + 2-deoxy-alpha-D-ribose 1-phosphate(2-) <=> phosphate + 2'-deoxyinosine  (intracellular)
   KEGG R02748

15. Adenosine aminohydrolase (MNXR466_i), EC 3.5.4.4
   H(+) + H2O + adenosine <=> NH4(+) + inosine  (intracellular)
   Genes: MetaCyc_GHMJ_1105_MONOMER
   KEGG R01560

16. IMP:NAD+ oxidoreductase (MNXR3100_i), EC 1.1.1.205
   H(+) + NADH(2-) + 5'-xanthylate(2-) <=> IMP(2-) + H2O + NAD(+)  (intracellular)
   Genes: Tter_0500 or MetaCyc_GHMJ_508_MONOMER
   KEGG R01130

17. IMP:L-aspartate ligase (GDP-forming) (MNXR54990_i), EC 6.3.4.4
   H(+) + IMP(2-) + L-aspartate(1-) + GTP <=> 2 H(+) + GDP(2-) + N(6)-(1,2-dicarboxylatoethyl)-AMP(4-) + phosphate  (intracellular)
   Genes: Tter_1068 or MetaCyc_GHMJ_1108_MONOMER
   KEGG R01135

18. N6-(1,2-dicarboxyethyl)AMP AMP-lyase (fumarate-forming) (MNXR514_i), EC 4.3.2.2
   AMP + fumarate(2-) <=> N(6)-(1,2-dicarboxylatoethyl)-AMP(4-)  (intracellular)
   Genes: Tter_1011 or MetaCyc_GHMJ_1043_MONOMER
   KEGG R01083

19. ATP:GMP phosphotransferase (MNXR55568_i), EC 2.7.4.8
   H(+) + GMP(3-) + ATP <=> GDP(2-) + ADP  (intracellular)
   Genes: Tter_1638 or MetaCyc_GHMJ_1689_MONOMER
   KEGG R00332

20. polyribonucleotide:phosphate guanylyltransferase (MNXR59154_i), EC 2.7.7.8
   A 3'-phosphopolynucleotide + phosphate <=> GDP(2-) + A 3'-phosphopolynucleotide  (intracellular)
   Genes: Tter_1789
   KEGG R00439

21. polyribonucleotide:phosphate adenylyltransferase (MNXR59152_i), EC 2.7.7.8
   A 3'-phosphopolynucleotide + phosphate <=> A 3'-phosphopolynucleotide + ADP  (intracellular)
   Genes: Tter_1789
   KEGG R00437

22. ATP:polynucleotide adenylyltransferase (MNXR59150_i), EC 2.7.7.19, 2.7.7.48, 2.7.7.6
   ATP + A 3'-phosphopolynucleotide <=> diphosphate(3-) + A 3'-phosphopolynucleotide  (intracellular)
   Genes: Tter_0708 or Tter_0709 or Tter_0742
   KEGG R00435

23. GTP:RNA guanylyltransferase (DNA-directed) (MNXR59156_i), EC 2.7.7.48, 2.7.7.6
   A 3'-phosphopolynucleotide + GTP <=> diphosphate(3-) + A 3'-phosphopolynucleotide  (intracellular)
   Genes: Tter_0708 or Tter_0709 or Tter_0742
   KEGG R00441

24. ATP diphosphate-lyase (cyclizing; 3',5'-cyclic-AMP-forming) (MNXR485_i), EC 4.6.1.1
   ATP <=> diphosphate(3-) + 3',5'-cyclic AMP(1-)  (intracellular)
   Genes: Tter_0417 or MetaCyc_GHMJ_424_MONOMER
   KEGG R00089

25. Deoxyadenosine 5'-triphosphate:DNA deoxynucleotidyltransferase (DNA-directed) (MNXR14582_i), EC 2.7.7.7
   diphosphate(3-) + DNA <=> dATP + DNA  (intracellular)
   Genes: Tter_0765 or Tter_0946 or Tter_0993 or Tter_1074 or Tter_1360 or Tter_1386
   KEGG R00375

26. ATP:dADP phosphotransferase (MNXR55765_i), EC 2.7.4.6
   ATP + dADP <=> dATP + ADP  (intracellular)
   Genes: Tter_1382 or Tter_1701 or MetaCyc_GHMJ_1423_MONOMER
   KEGG R01137

27. dATP:pyruvate 2-O-phosphotransferase (MNXR59224_i), EC 2.7.1.40
   pyruvate + dATP <=> H(+) + dADP + phosphoenolpyruvate  (intracellular)
   Genes: Tter_1701 or Tter_1382
   KEGG R01138

28. 2'-Deoxyadenosine 5'-diphosphate:oxidized-thioredoxin 2'-oxidoreductase (MNXR55886_i), EC 1.17.4.1
   thioredoxin + ADP <=> thioredoxin disulfide + H2O + dADP  (intracellular)
   Genes: Tter_0049 or Tter_2414 or Tter_2621 or Tter_2622 or MetaCyc_GHMJ_2682_MONOMER or MetaCyc_GHMJ_2683_MONOMER
   KEGG R02017

29. ATP:dAMP phosphotransferase (MNXR55198_i), EC 2.7.4.11, 2.7.4.3
   dADP + ADP <=> ATP + dAMP  (intracellular)
   Genes: Tter_0736
   KEGG R01547

30. dGTP:pyruvate 2-O-phosphotransferase (MNXR59293_i), EC 2.7.1.40
   pyruvate + dGTP(3-) <=> H(+) + dGDP + phosphoenolpyruvate  (intracellular)
   Genes: Tter_1701 or Tter_1382
   KEGG R01858

31. ATP:dGDP phosphotransferase (MNXR55762_i), EC 2.7.4.6
   H(+) + ATP + dGDP <=> dGTP(3-) + ADP  (intracellular)
   Genes: Tter_1382 or Tter_1701 or MetaCyc_GHMJ_1423_MONOMER
   KEGG R01857

32. Deoxyguanosine 5'-triphosphate:DNA deoxynucleotidyltransferase (DNA-directed) (MNXR14583_i), EC 2.7.7.7
   diphosphate(3-) + DNA <=> dGTP(3-) + DNA  (intracellular)
   Genes: Tter_0765 or Tter_0946 or Tter_0993 or Tter_1074 or Tter_1360 or Tter_1386
   KEGG R00376

33. dGTP triphosphohydrolase (MNXR3905_i), EC 3.1.5.1
   H2O + dGTP(3-) <=> H(+) + triphosphate(4-) + 2'-deoxyguanosine  (intracellular)
   Genes: Tter_1834 or MetaCyc_GHMJ_1894_MONOMER
   KEGG R01856

34. Deoxyguanosine:orthophosphate ribosyltransferase (MNXR4525_i), EC 2.4.2.1, 2.4.2.4
   guanine + 2-deoxy-alpha-D-ribose 1-phosphate(2-) <=> 2'-deoxyguanosine + phosphate  (intracellular)
   KEGG R01969

35. AMP:diphosphate phospho-D-ribosyltransferase (MNXR54984_i), EC 2.4.2.7, 2.4.2.8
   adenine + 5-phosphoribosyl diphosphate <=> diphosphate(3-) + AMP  (intracellular)
   Genes: Tter_0792 or MetaCyc_GHMJ_814_MONOMER
   KEGG R00190

36. IMP:diphosphate phospho-D-ribosyltransferase (MNXR55640_i), EC 2.4.2.8
   hypoxanthine + 5-phosphoribosyl diphosphate <=> diphosphate(3-) + IMP(2-)  (intracellular)
   Genes: Tter_0033 or MetaCyc_GHMJ_33_MONOMER
   KEGG R01132

37. Inosine 5'-triphosphate pyrophosphohydrolase (MNXR3904_i), EC 3.6.1.-, 3.6.1.19, 3.6.1.8
   H2O + ITP(3-) <=> H(+) + diphosphate(3-) + IMP(2-)  (intracellular)
   Genes: Tter_1810
   KEGG R00720

38. IMP 1,2-hydrolase (decyclizing) (MNXR3099_i), EC 2.1.2.3, 3.5.4.10
   IMP(2-) + H2O <=> 5-formamido-1-(5-phospho-D-ribosyl)imidazole-4-carboxamide(2-)  (intracellular)
   Genes: Tter_1406 or MetaCyc_GHMJ_1447_MONOMER
   KEGG R01127

39. 10-Formyltetrahydrofolate:5'-phosphoribosyl-5-amino-4-imidazolecarboxamide formyltransferase (MNXR588_i), EC 2.1.2.3
   10-formyltetrahydrofolate(2-) + 5-amino-1-(5-phospho-D-ribosyl)imidazole-4-carboxamide(2-) <=> 5-formamido-1-(5-phospho-D-ribosyl)imidazole-4-carboxamide(2-) + (6S)-5,6,7,8-tetrahydrofolate  (intracellular)
   Genes: Tter_1406 or Tter_1407 or MetaCyc_GHMJ_1447_MONOMER
   KEGG R04560

40. 5-formaminoimidazole-4-carboxamide-1-beta-D-ribofuranosyl 5'-monophosphate synthetase (MNXR589_i), EC 6.3.4.-
   ATP + 5-amino-1-(5-phospho-D-ribosyl)imidazole-4-carboxamide(2-) + formate <=> 5-formamido-1-(5-phospho-D-ribosyl)imidazole-4-carboxamide(2-) + ADP + phosphate  (intracellular)
   Genes: Tter_1406
   KEGG R06975

41. 10-Formyltetrahydrofolate:5'-phosphoribosylglycinamide formyltransferase (MNXR2551_i), EC 2.1.2.2
   H(+) + N(2)-formyl-N(1)-(5-phospho-D-ribosyl)glycinamide(2-) + (6S)-5,6,7,8-tetrahydrofolate <=> 10-formyltetrahydrofolate(2-) + N(1)-(5-phospho-D-ribosyl)glycinamide(1-)  (intracellular)
   Genes: Tter_1407 or Tter_1406 or MetaCyc_GHMJ_1448_MONOMER
   KEGG R04325

42. 5-Phospho-D-ribosylamine:glycine ligase (ADP-forming) (MNXR4421_i), EC 6.3.4.13
   H(+) + N(1)-(5-phospho-D-ribosyl)glycinamide(1-) + ADP + phosphate <=> glycine + ATP + 5-phosphonato-D-ribosylaminium(1-)  (intracellular)
   Genes: Tter_0960 or MetaCyc_GHMJ_988_MONOMER
   KEGG R04144

43. 5'-Inosinate phosphoribohydrolase (MNXR56494_i), EC 3.2.2.12
   hypoxanthine + D-ribose 5-phosphate <=> IMP(2-) + H2O  (intracellular)
   Genes: Tter_0033
   KEGG R01128

44. XMP:pyrophosphate phosphoribosyltransferase (MNXR56050_i), EC 2.4.2.22, 2.4.2.8
   9H-xanthine + 5-phosphoribosyl diphosphate <=> diphosphate(3-) + 5'-xanthylate(2-)  (intracellular)
   Genes: Tter_0033
   KEGG R02142

45. GMP:diphosphate 5-phospho-alpha-D-ribosyltransferase (MNXR55611_i), EC 2.4.2.22, 2.4.2.7, 2.4.2.8
   guanine + 5-phosphoribosyl diphosphate <=> diphosphate(3-) + GMP(3-)  (intracellular)
   Genes: Tter_0033 or Tter_0792 or MetaCyc_GHMJ_33_MONOMER
   KEGG R01229

46. GTP diphosphohydrolase (diphosphate-forming) (MNXR3897_i), EC 3.5.4.25, 3.6.1.19, 3.6.1.55, 3.6.1.8, 3.6.1.9
   H2O + GTP <=> H(+) + diphosphate(3-) + GMP(3-)  (intracellular)
   Genes: Tter_1810
   KEGG R00426

47. ATP:sulfate adenylyltransferase (MNXR4764_i), EC 2.7.7.4
   H(+) + ATP + sulfate <=> diphosphate(3-) + adenosine 5'-phosphosulfate  (intracellular)
   Genes: Tter_0039 or MetaCyc_GHMJ_39_MONOMER or MetaCyc_GHMJ_1426_MONOMER
   KEGG R00529

48. ATP:adenylylsulfate 3'-phosphotransferase (MNXR513_i), EC 2.7.1.25
   H(+) + 3'-phosphoadenosine-5'-phosphosulfate + ADP <=> adenosine 5'-phosphosulfate + ATP  (intracellular)
   Genes: Tter_0038 or MetaCyc_GHMJ_38_MONOMER
   KEGG R00509

49. XTP pyrophosphohydrolase (MNXR3896_i), EC 3.6.1.-, 3.6.1.19
   H(+) + diphosphate(3-) + 5'-xanthylate(2-) <=> XTP(3-) + H2O  (intracellular)
   Genes: Tter_1810
   KEGG R02720

50. 2'-Deoxyinosine-5'-triphosphate pyrophosphohydrolase (MNXR55792_i), EC 3.6.1.-, 3.6.1.19
   dITP + H2O <=> H(+) + diphosphate(3-) + dIMP  (intracellular)
   Genes: Tter_1810
   KEGG R03531

51. GTP diphosphate-lyase (cyclizing; 3',5'-cyclic-GMP-forming) (MNXR2843_i), EC 4.6.1.1, 4.6.1.2
   diphosphate(3-) + 3',5'-cyclic GMP(1-) <=> GTP  (intracellular)
   Genes: Tter_0417
   KEGG R00434

52. 1-(5'-Phosphoribosyl)-5-amino-4-imidazolecarboxamide:pyrophosphate phosphoribosyltransferase (MNXR54985_i), EC 2.4.2.7
   5-phosphoribosyl diphosphate + 5-amino-4-imidazolecarboxyamide <=> diphosphate(3-) + 5-amino-1-(5-phospho-D-ribosyl)imidazole-4-carboxamide(2-)  (intracellular)
   Genes: Tter_0792
   KEGG R04378

53. 1-(5'-Phosphoribosyl)-5-amino-4-(N-succinocarboxamide)-imidazole AMP-lyase (MNXR515_i), EC 4.3.2.2
   (2S)-2-[5-amino-1-(5-O-phosphonato-beta-D-ribosyl)imidazole-4-carboxamido]succinate <=> 5-amino-1-(5-phospho-D-ribosyl)imidazole-4-carboxamide(2-) + fumarate(2-)  (intracellular)
   Genes: Tter_1011 or MetaCyc_GHMJ_1043_MONOMER
   KEGG R04559

54. guanosine-3',5'-bis(diphosphate) 3'-diphosphohydrolase (MNXR55843_i), EC 3.1.7.2
   H(+) + guanosine 3',5'-bis(diphosphate) + H2O <=> diphosphate(3-) + GDP(2-)  (intracellular)
   Genes: MetaCyc_GHMJ_1029_MONOMER
   KEGG R00336

55. ATP:GDP phosphotransferase (MNXR55757_i), EC 2.7.4.6, 2.7.4.8
   H(+) + GTP + ADP <=> ATP + GDP(2-)  (intracellular)
   Genes: Tter_1382 or Tter_1701 or MetaCyc_GHMJ_1423_MONOMER
   KEGG R00330

56. ATP:D-ribose-5-phosphate diphosphotransferase (MNXR55861_i), EC 2.7.6.1
   H(+) + AMP + 5-phosphoribosyl diphosphate <=> ATP + D-ribose 5-phosphate  (intracellular)
   Genes: Tter_0016 or MetaCyc_GHMJ_16_MONOMER
   KEGG R01049

57. 1-(5-Phosphoribosyl)-5-amino-4-carboxyimidazole:L-aspartate ligase (ADP-forming) (MNXR4425_i), EC 6.3.2.6
   H(+) + (2S)-2-[5-amino-1-(5-O-phosphonato-beta-D-ribosyl)imidazole-4-carboxamido]succinate + ADP + phosphate <=> ATP + L-aspartate(1-) + 5-amino-1-(5-phosphonato-D-ribosyl)imidazole-4-carboxylate  (intracellular)
   Genes: Tter_1012 or MetaCyc_GHMJ_1044_MONOMER
   KEGG R04591

58. 5-carboxyamino-1-(5-phospho-D-ribosyl)imidazole carboxymutase (MNXR591_i), EC 5.4.99.18
   5-amino-1-(5-phosphonato-D-ribosyl)imidazole-4-carboxylate <=> 5-carboxylatoamino-1-(5-O-phosphonato-D-ribosyl)imidazole(3-)  (intracellular)
   Genes: Tter_1405 or MetaCyc_GHMJ_1446_MONOMER
   KEGG R07405

59. ATP:ADP phosphatransferase (MNXR883_i), EC 2.4.2.12, 2.7.4.6, 3.6.4.10
   ATP + ADP <=> ATP + ADP  (intracellular)
   Genes: Tter_1382 or Tter_1701
   KEGG R00124

60. ATP:AMP phosphotransferase (MNXR479_i), EC 2.7.4.3
   AMP + ATP <=> 2 ADP  (intracellular)
   Genes: Tter_0736 or MetaCyc_GHMJ_752_MONOMER
   KEGG R00127

61. ATP:IDP phosphotransferase (MNXR55766_i), EC 2.7.4.6
   H(+) + ATP + IDP <=> ITP(3-) + ADP  (intracellular)
   Genes: Tter_1382
   KEGG R00722

62. ATP:dIDP phosphotransferase (MNXR55758_i), EC 2.7.4.6
   dIDP + ATP <=> dITP + ADP  (intracellular)
   Genes: Tter_1382
   KEGG R03530

63. ATP phosphohydrolase (MNXR892_i), EC 3.6.3.6
   H2O + ATP <=> H(+) + ADP + phosphate  (intracellular)
   Genes: MetaCyc_GHMJ_573_MONOMER or MetaCyc_GHMJ_177_MONOMER or MetaCyc_GHMJ_1086_MONOMER or MetaCyc_GHMJ_2526_MONOMER or MetaCyc_GHMJ_2604_MONOMER or MetaCyc_GHMJ_502_MONOMER or MetaCyc_GHMJ_1116_MONOMER or MetaCyc_GHMJ_1182_MONOMER or MetaCyc_GHMJ_1793_MONOMER
   KEGG R00086

64. guanosine 3'-diphosphate 5'-triphosphate 5'-phosphohydrolase (MNXR55609_i), EC 3.6.1.11, 3.6.1.40
   2 H(+) + guanosine 3',5'-bis(diphosphate) + phosphate <=> H(+) + guanosine 3'-diphosphate 5'-triphosphate + H2O  (intracellular)
   KEGG R03409

65. ATP:GTP 3'-diphosphotransferase (MNXR55610_i), EC 2.7.6.5
   H(+) + AMP + guanosine 3'-diphosphate 5'-triphosphate <=> ATP + GTP  (intracellular)
   Genes: Tter_0998 or MetaCyc_GHMJ_1029_MONOMER
   KEGG R00429

66. Adenosine:phosphate alpha-D-ribosyltransferase (MNXR4522_i), EC 2.4.2.1, 2.4.2.28
   adenosine + phosphate <=> adenine + alpha-D-ribose 1-phosphate(2-)  (intracellular)
   KEGG R01561

67. Deoxyadenosine:orthophosphate ribosyltransferase (MNXR4523_i), EC 2.4.2.1, 2.4.2.4
   adenine + 2-deoxy-alpha-D-ribose 1-phosphate(2-) <=> 2'-deoxyadenosine + phosphate  (intracellular)
   KEGG R02557

68. guanosine:phosphate alpha-D-ribosyltransferase (MNXR4524_i), EC 2.4.2.1, 2.4.2.15
   guanine + alpha-D-ribose 1-phosphate(2-) <=> guanosine + phosphate  (intracellular)
   KEGG R02147

Genes: Tter_1701, Tter_1382, MetaCyc_GHMJ_1756_MONOMER, Tter_0016, MetaCyc_GHMJ_16_MONOMER, Tter_0049, Tter_2414, Tter_2621, Tter_2622, MetaCyc_GHMJ_2475_MONOMER, MetaCyc_GHMJ_49_MONOMER, Tter_1191, MetaCyc_GHMJ_1079_MONOMER, MetaCyc_GHMJ_1231_MONOMER, Tter_0960, MetaCyc_GHMJ_988_MONOMER, Tter_1407, Tter_1406, MetaCyc_GHMJ_1448_MONOMER, Tter_2640, MetaCyc_GHMJ_2701_MONOMER, MetaCyc_GHMJ_1447_MONOMER, Tter_1011, MetaCyc_GHMJ_1043_MONOMER, Tter_1012, MetaCyc_GHMJ_1044_MONOMER, Tter_1789, Tter_0417, MetaCyc_GHMJ_424_MONOMER, Tter_0708, Tter_0709, Tter_0742, Tter_0765, Tter_0946, Tter_0993, Tter_1074, Tter_1360, Tter_1386, MetaCyc_GHMJ_1423_MONOMER, MetaCyc_GHMJ_2682_MONOMER, MetaCyc_GHMJ_2683_MONOMER, Tter_0736, MetaCyc_GHMJ_752_MONOMER, Tter_1068, MetaCyc_GHMJ_1108_MONOMER, Tter_0792, MetaCyc_GHMJ_814_MONOMER, Tter_0500, MetaCyc_GHMJ_508_MONOMER, Tter_0959, Tter_1763, MetaCyc_GHMJ_987_MONOMER, MetaCyc_GHMJ_1818_MONOMER, Tter_0033, MetaCyc_GHMJ_33_MONOMER, Tter_1638, MetaCyc_GHMJ_1689_MONOMER, Tter_0998, MetaCyc_GHMJ_1029_MONOMER, Tter_0039, MetaCyc_GHMJ_39_MONOMER, MetaCyc_GHMJ_1426_MONOMER, Tter_0038, MetaCyc_GHMJ_38_MONOMER, Tter_1013, Tter_1014, Tter_1015, MetaCyc_GHMJ_1045_MONOMER, MetaCyc_GHMJ_1046_MONOMER, MetaCyc_GHMJ_1047_MONOMER, Tter_1810, Tter_1834, MetaCyc_GHMJ_1894_MONOMER, Tter_1405, MetaCyc_GHMJ_1446_MONOMER, MetaCyc_GHMJ_573_MONOMER, MetaCyc_GHMJ_177_MONOMER, MetaCyc_GHMJ_1086_MONOMER, MetaCyc_GHMJ_2526_MONOMER, MetaCyc_GHMJ_2604_MONOMER, MetaCyc_GHMJ_502_MONOMER, MetaCyc_GHMJ_1116_MONOMER, MetaCyc_GHMJ_1182_MONOMER, MetaCyc_GHMJ_1793_MONOMER, MetaCyc_GHMJ_1105_MONOMER